Cardiolipin Biosynthesis CL(16:1(9Z)/18:1(9Z)/18:1(9Z)/18:2(9Z,12Z)) (SMP0027707, PW028584)

Organism: Homo sapiens
Category: Metabolic

Description
Cardiolipin (CL) is an important component of the inner mitochondrial membrane where it constitutes about 20% of the total lipid composition. It is essential for the optimal function of numerous enzymes that are involved in mitochondrial energy metabolism. (Wikipedia) Cardiolipin biosynthesis occurs mainly in the mitochondria, but there also exists an alternative synthesis route for CDP-diacylglycerol that takes place in the endoplasmic reticulum. This second route may supplement this pathway. All membrane-localized enzymes are coloured dark green in the image. First, dihydroxyacetone phosphate (or glycerone phosphate) from glycolysis is used by the cytosolic enzyme glycerol-3-phosphate dehydrogenase [NAD(+)] to synthesize sn-glycerol 3-phosphate. Second, the mitochondrial outer membrane enzyme glycerol-3-phosphate acyltransferase esterifies an acyl-group to the sn-1 position of sn-glycerol 3-phosphate to form 1-acyl-sn-glycerol 3-phosphate (lysophosphatidic acid or LPA). Third, the enzyme 1-acyl-sn-glycerol-3-phosphate acyltransferase converts LPA into phosphatidic acid (PA or 1,2-diacyl-sn-glycerol 3-phosphate) by esterifying an acyl-group to the sn-2 position of the glycerol backbone. PA is then transferred to the inner mitochondrial membrane to continue cardiolipin synthesis. Fourth, magnesium-dependent phosphatidate cytidylyltransferase catalyzes the conversion of PA into CDP-diacylglycerol. Fifth, CDP-diacylglycerol--glycerol-3-phosphate 3-phosphatidyltransferase synthesizes phosphatidylglycerophosphate (PGP). Sixth, phosphatidylglycerophosphatase and protein-tyrosine phosphatase dephosphorylates PGP to form phosphatidylglycerol (PG). Last, cardiolipin synthase catalyzes the synthesis of cardiolipin by transferring a phosphatidyl group from a second CDP-diacylglycerol to PG. It requires a divalent metal cation cofactor.

Proteins
Phosphatidate cytidylyltransferase 2 (CDS2, O95674); Cardiolipin synthase (CRLS1, Q9UJA2); CDP-diacylglycerol--glycerol-3-phosphate 3-phosphatidyltransferase, mitochondrial (PGS1, Q32NB8); Glycerol-3-phosphate acyltransferase 1, mitochondrial (GPAM, Q9HCL2); Glycerol-3-phosphate dehydrogenase [NAD(+)], cytoplasmic (GPD1, P21695); Phosphatidylglycerophosphatase and protein-tyrosine phosphatase 1 (PTPMT1, Q8WUK0); 1-acyl-sn-glycerol-3-phosphate acyltransferase epsilon (AGPAT5, Q9NUQ2)

Metabolites
CDP-DG(16:1(9Z)/18:1(9Z)); CDP-DG(18:1(9Z)/18:2(9Z,12Z)); CL(16:1(9Z)/18:1(9Z)/18:1(9Z)/18:2(9Z,12Z)); Coenzyme A; Cytidine monophosphate; Cytidine triphosphate; Dihydroxyacetone phosphate; Glycerol 3-phosphate; Hydrogen Ion; LPA(16:1(9Z)/0:0); NAD; NADH; Oleoyl-CoA; PA(16:1(9Z)/18:1(9Z)); PG(16:1(9Z)/18:1(9Z)); PGP(16:1(9Z)/18:1(9Z)); Palmitoleyl-CoA; Phosphate; Pyrophosphate; Water

Steps
1. NADH + Dihydroxyacetone phosphate + Hydrogen Ion => NAD + Glycerol 3-phosphate; enzyme: Glycerol-3-phosphate dehydrogenase [NAD(+)], cytoplasmic (GPD1)
2. Palmitoleyl-CoA + Glycerol 3-phosphate => Coenzyme A + LPA(16:1(9Z)/0:0); enzyme: Glycerol-3-phosphate acyltransferase 1, mitochondrial (GPAM)
3. LPA(16:1(9Z)/0:0) + Oleoyl-CoA => PA(16:1(9Z)/18:1(9Z)) + Coenzyme A; enzyme: 1-acyl-sn-glycerol-3-phosphate acyltransferase epsilon (AGPAT5)
4. PA(16:1(9Z)/18:1(9Z)) + Cytidine triphosphate => Pyrophosphate + CDP-DG(16:1(9Z)/18:1(9Z)); enzyme: Phosphatidate cytidylyltransferase 2 (CDS2); EC 2.7.7.41
5. Glycerol 3-phosphate + CDP-DG(16:1(9Z)/18:1(9Z)) => Cytidine monophosphate + PGP(16:1(9Z)/18:1(9Z)); enzyme: CDP-diacylglycerol--glycerol-3-phosphate 3-phosphatidyltransferase, mitochondrial (PGS1); EC 2.7.8.5
6. Water + PGP(16:1(9Z)/18:1(9Z)) => PG(16:1(9Z)/18:1(9Z)) + Phosphate; enzyme: Phosphatidylglycerophosphatase and protein-tyrosine phosphatase 1 (PTPMT1)
7. CDP-DG(18:1(9Z)/18:2(9Z,12Z)) + PG(16:1(9Z)/18:1(9Z)) => Cytidine monophosphate + CL(16:1(9Z)/18:1(9Z)/18:1(9Z)/18:2(9Z,12Z)); enzyme: Cardiolipin synthase (CRLS1)

Linked pathways
Glycolysis via Dihydroxyacetone phosphate

References
PMID 16678169, PMID 21173190, PMID 22409430, PMID 18238778, PMID 16460752, PMID 24549054, PMID 7772607, PMID 14702039, PMID 17974005